Inositol phosphate metabolism in Bacteroides caccae CL03T12C61
Subsystem of 997873.77 (emmamglass/PATHGENN), a genome-scale metabolic model of Bacteroides caccae CL03T12C61. It holds 6 reactions and 8 genes.
The model file names no subsystems; reactions are grouped by the subsystem or pathway that their identifiers have in BiGG, VMH, KEGG or MetaCyc, so a group may be only a fragment of its pathway.
Gene identifiers with a prefix, such as een:BBD30_03865, appear to be sequence matches in KEGG and can belong to other species.

1. scyllo-inositol:NADP+ oxidoreductase (rxn16801_c), EC 1.1.1.-, 1.1.1.371
   scyllo-Inositol + NADP <-> 2-Inosose + NADPH + H+  (cytosol)
   Genes: een:BBD30_03865 or vte:BHY08_08800

2. Scyllo-Inositol:Nad+ Oxidoreductase (rxn16800_c), EC 1.1.1.-, 1.1.1.370
   scyllo-Inositol + NAD <-> NADH + H+ + 2-Inosose  (cytosol)
   Genes: psac:PSM36_1243

3. 2,4,6/3,5-Pentahydroxycyclohexanone hydro-lyase (rxn02007_c), EC 4.2.1.44
   2-Inosose -> DKDI + H2O  (cytosol)
   Genes: tez:BKM78_09430 or add:HUW48_22575

4. 1D-myo-Inositol 1-phosphate phosphohydrolase (rxn30897_c), EC 3.1.3.25
   Inositol 1-phosphate + H2O -> Phosphate + L-Inositol  (cytosol)
   Genes: bcac:CGC64_02390

5. 1D-myo-Inositol 4-phosphate phosphohydrolase (rxn28169_c), EC 3.1.3.25
   Inositol 4-phosphate + H2O -> Phosphate + L-Inositol  (cytosol)
   Genes: bcac:CGC64_02390

6. D-Chiro-Inositol:Nad+ Oxidoreductase (rxn16798_c), EC 1.1.1.18, 1.1.1.369
   (+)-chiro-inositol + NAD <-> (2R,3R,4S,5S,6R)-2,3,4,5,6-pentahydroxycyclohexanone + NADH + H+  (cytosol)
   Genes: abae:CL176_02685 or plh:VT85_08435

Genes: een:BBD30_03865, vte:BHY08_08800, psac:PSM36_1243, tez:BKM78_09430, add:HUW48_22575, bcac:CGC64_02390, abae:CL176_02685, plh:VT85_08435